AGORA2 Staphylococcus aureus subsp aureus MRGR3: Pentose phosphate pathway
Organism: Staphylococcus aureus subsp aureus MRGR3
20 reactions and 17 genes.

- ATP + 2-deoxy-D-ribose -> 2-deoxy-D-ribose 5-phosphate(2-) + ADP + proton in the cytosol. Deoxyribokinase (EC 2.7.1.15), encoded by MRGR3_RS17845.
- 2-deoxy-D-ribose 5-phosphate(2-) <-> Acetaldehyde + Glyceraldehyde 3-phosphate in the cytosol. 2-Deoxy-D-ribose-5-phosphate acetaldehyde-lyase (EC 4.1.2.4), encoded by MRGR3_RS18485.
- Glyceraldehyde 3-phosphate + Sedoheptulose 7-phosphate <-> D-Erythrose 4-phosphate + D-Fructose 6-phosphate in the cytosol. Transaldolase (EC 2.2.1.2), encoded by 1137133.3.1514_41.peg.
- Sedoheptulose 1,7-bisphosphate <-> Dihydroxyacetone phosphate + D-Erythrose 4-phosphate in the cytosol. Sedoheptulose 1,7-bisphosphate D-glyceraldehyde-3-phosphate-lyase (EC 4.1.2.13), encoded by MRGR3_RS08035 or MRGR3_RS09375.
- D-Erythrose 4-phosphate + D-xylulose 5-phosphate(2-) <-> D-Fructose 6-phosphate + Glyceraldehyde 3-phosphate in the cytosol. Transketolase (EC 2.2.1.1), encoded by 1137133.3.978_42.peg.
- alpha-D-Ribose 5-phosphate + D-xylulose 5-phosphate(2-) <-> Glyceraldehyde 3-phosphate + Sedoheptulose 7-phosphate in the cytosol. Transketolase (EC 2.2.1.1), encoded by 1137133.3.978_42.peg.
- ATP + Sedoheptulose 7-phosphate -> ADP + proton + Sedoheptulose 1,7-bisphosphate in the cytosol. ATPSedoheptulose 7-phosphate 1-phosphotransferase (EC 2.7.1.11), encoded by MRGR3_RS06905.
- 2-Deoxy-D-ribose 1-phosphate <-> 2-deoxy-D-ribose 5-phosphate(2-) in the cytosol. 2-Deoxy-D-Ribose 1-Phosphate 1, 5-Phosphomutase Ec:5.4.2.7, encoded by MRGR3_RS18480.
- D-Glucose 6-phosphate + Nicotinamide adenine dinucleotide phosphate -> 6-phospho-D-glucono-1,5-lactone + proton + Nicotinamide adenine dinucleotide phosphate - reduced in the cytosol. glucose 6-phosphate dehydrogenase, encoded by MRGR3_RS16910.
- 6-phospho-D-glucono-1,5-lactone + Water -> 6-Phospho-D-gluconate + proton in the cytosol. 6-Phosphogluconolactonase (EC 3.1.1.31), encoded by 1137133.3.1310_32.peg.
- 6-Phospho-D-gluconate + Nicotinamide adenine dinucleotide phosphate -> Carbon dioxide + Nicotinamide adenine dinucleotide phosphate - reduced + D-ribulose 5-phosphate(2-) in the cytosol. Phosphogluconate Dehydrogenase (EC 1.1.1.351, 1.1.1.44), encoded by 1137133.3.2476_18.peg.
- D-ribulose 5-phosphate(2-) <-> D-xylulose 5-phosphate(2-) in the cytosol. Ribulose 5-Phosphate 3-Epimerase (EC 5.1.3.1), encoded by MRGR3_RS04480.
- alpha-D-Ribose 5-phosphate <-> D-ribulose 5-phosphate(2-) in the cytosol. Ribose-5-Phosphate Isomerase (EC 5.3.1.6), encoded by MRGR3_RS10975.
- ATP + D-gluconate -> 6-Phospho-D-gluconate + ADP + proton in the cytosol. gluconokinase (EC 2.7.1.12), encoded by MRGR3_RS09975.
- alpha-D-Ribose 1-phosphate <-> alpha-D-Ribose 5-phosphate in the cytosol. Phosphopentomutase (EC 5.4.2.-, 5.4.2.2, 5.4.2.7), encoded by MRGR3_RS18480.
- ATP + alpha-D-Ribose 5-phosphate <-> AMP + proton + 5-Phospho-alpha-D-ribose 1-diphosphate in the cytosol. Phosphoribosylpyrophosphate Synthetase (EC 2.7.6.1), encoded by MRGR3_RS13275.
- ATP + D-ribose -> ADP + proton + alpha-D-Ribose 5-phosphate in the cytosol. Ribokinase (EC 2.7.1.15), encoded by MRGR3_RS17845.
- ATP + D-ribulose -> ADP + proton + D-ribulose 5-phosphate(2-) in the cytosol. D-Ribulokinase (EC 2.7.1.47), encoded by MRGR3_RS08525.
- ATP + L-Ribulose -> ADP + proton + L-Ribulose 5-phosphate in the cytosol. L-ribulokinase (L-ribulose) (EC 2.7.1.16), encoded by MRGR3_RS08525.
- Nicotinamide adenine dinucleotide + xylitol <-> proton + Nicotinamide adenine dinucleotide - reduced + D-xylulose in the cytosol. Xylitol Dehydrogenase (D-Xyulose-Forming) (EC 1.1.1.9), encoded by MRGR3_RS17915.